One subsystem of lane122s000536_megahit (franciscozorrilla/soil_auxo), a genome-scale metabolic model of an organism or community that the file does not name: 12 reactions and 11 genes.
The model file names no subsystems; reactions are grouped by the subsystem or pathway that their identifiers have in BiGG, VMH, KEGG or MetaCyc, so a group may be only a fragment of its pathway.

reaction | equation | compartment | EC | gene rule | PMID
Acetyl CoA C acyltransferase  decanoyl CoA | Acetyl-CoA + Decanoyl CoA <-> 3-Oxododecanoyl-CoA + Coenzyme A | cytosol | 2.3.1.16 | k141_170_flag_0_multi_189_9909_len_497546_168 | -
Acetyl CoA C acyltransferase  dodecanoyl CoA | Acetyl-CoA + Dodecanoyl CoA n C120CoA <-> 3-Oxotetradecanoyl-CoA + Coenzyme A | cytosol | - | k141_170_flag_0_multi_189_9909_len_497546_168 | -
Acyl CoA dehydrogenase  2 methylbutnoyl CoA | 2 2-Methylbutanoyl-CoA + O2 -> 2 Trans-2-Methylbut-2-enoyl-CoA + 2 H2O | cytosol | 1.3.99.2 | k141_147_flag_0_multi_193_9851_len_311499_49 or k141_169_flag_1_multi_188_0000_len_51121_51 | -
Acyl CoA dehydrogenase  decanoyl CoA | Decanoyl CoA + Nicotinamide adenine dinucleotide <-> Trans-Dec-2-enoyl-CoA + H+ + Nicotinamide adenine dinucleotide - reduced | cytosol | 1.3.99.3 | k141_173_flag_0_multi_190_9703_len_153901_124 or k141_191_flag_0_multi_187_9904_len_467785_341 | -
Acyl CoA dehydrogenase  dodecanoyl CoA | Dodecanoyl CoA n C120CoA + Nicotinamide adenine dinucleotide <-> H+ + Nicotinamide adenine dinucleotide - reduced + Trans Dodec 2 enoyl CoA | cytosol | - | k141_173_flag_0_multi_190_9703_len_153901_124 or k141_191_flag_0_multi_187_9904_len_467785_341 | -
3 hydroxyacyl CoA dehydratase  3 hydroxydodecanoyl CoA | (S)-3-Hydroxydodecanoyl-CoA <-> H2O + Trans Dodec 2 enoyl CoA | cytosol | 4.2.1.17, 4.2.1.74 | k141_189_flag_0_multi_189_9938_len_366350_148 or k141_191_flag_0_multi_187_9904_len_467785_402 | -
Acyl-CoA dehydrogenase (hexadecanoyl-CoA) | Nicotinamide adenine dinucleotide + Palmitoyl-CoA (n-C16:0CoA) <-> H+ + Trans-Hexadec-2-enoyl-CoA + Nicotinamide adenine dinucleotide - reduced | cytosol | - | k141_173_flag_0_multi_190_9703_len_153901_124 or k141_191_flag_0_multi_187_9904_len_467785_341 | -
Enoyl CoA hydratase  bacterial | 2-Methylprop-2-enoyl-CoA + H2O + H+ <-> S 3 Hydroxyisobutyryl CoA C25H38N7O18P3S | cytosol | 4.2.1.17 | k141_189_flag_0_multi_189_9938_len_366350_148 or k141_191_flag_0_multi_187_9904_len_467785_402 | -
3 hydroxyacyl CoA dehydrogenase  acetoacetyl CoA | Acetoacetyl-CoA + H+ + Nicotinamide adenine dinucleotide - reduced <-> S 3 Hydroxybutyryl CoA + Nicotinamide adenine dinucleotide | cytosol | 1.1.1.35 | k141_170_flag_0_multi_189_9909_len_497546_169 or k141_170_flag_0_multi_189_9909_len_497546_357 | -
3 hydroxyacyl CoA dehydratase  3 hydroxybutanoyl CoA | S 3 Hydroxybutyryl CoA <-> Crotonoyl-CoA + H2O | cytosol | 4.2.1.150, 4.2.1.17, 4.2.1.55 | k141_189_flag_0_multi_189_9938_len_366350_148 or k141_191_flag_0_multi_187_9904_len_467785_402 | -
3 hydroxyacyl CoA dehydrogenase | 3-Hydroxy-2-methylpropanoate + Nicotinamide adenine dinucleotide -> H+ + S Methylmalonate semialdehyde + Nicotinamide adenine dinucleotide - reduced | cytosol | - | k141_170_flag_0_multi_189_9909_len_497546_169 | -
B-ketoacyl synthetase (n-C14:0) | Acetyl-CoA + 17 H+ + 6 Malonyl CoA + 12 Nicotinamide adenine dinucleotide phosphate - reduced -> 6 CO2 + 7 Coenzyme A + 5 H2O + 12 Nicotinamide adenine dinucleotide phosphate + Tetradecanoate (n-C14:0) | cytosol | 2.3.1.41 | k141_188_flag_1_multi_179_9914_len_248736_90 and k141_195_flag_0_multi_188_9866_len_337836_166 | -

Subsystem: Lipids